filtered-Reactions.tbl (DriesClose/Validation-PaRMMoSaHN): ceramide and sphingolipid recycling and degradation (yeast)
Organism: an organism or community that the file does not name
25 reactions and 1 gene.

reaction | equation | compartment | EC | gene rule | PMID
2,5-dioxopentanoate:NADP+ 5-oxidoreductase | H2O + NADP + 2,5-Dioxopentanoate <-> 2 H+ + 2-Oxoglutarate + NADPH | cytosol | 1.2.1.3, 1.1.1.70 | OCPOBL_10960 | -
Acetaldehyde:NAD+ oxidoreductase | H2O + NAD + Acetaldehyde -> 2 H+ + NADH + Acetate | cytosol | 1.2.1.3, 1.1.1.70 | OCPOBL_10960 | -
3-aminopropanal:NAD+ oxidoreductase | 2 H+ + NADH + beta-Alanine <-> H2O + NAD + 3-Aminopropanal | cytosol | 1.2.1.3, 1.1.1.70 | OCPOBL_10960 | -
D-Glyceraldehyde:NAD+ oxidoreductase | H2O + NAD + D-Glyceraldehyde -> 2 H+ + NADH + Glycerate | cytosol | 1.2.1.3, 1.1.1.70 | OCPOBL_10960 | -
4-Aminobutyraldehyde:NAD+ oxidoreductase | H2O + NADP + 4-Aminobutanal -> 2 H+ + NADPH + GABA | cytosol | 1.2.1.3, 1.1.1.70 | OCPOBL_10960 | -
4-aminobutanal:NAD+ 1-oxidoreductase | H2O + NAD + 4-Aminobutanal -> 2 H+ + NADH + GABA | cytosol | 1.2.1.3, 1.1.1.70 | OCPOBL_10960 | -
Indole-3-acetaldehyde:NAD+ oxidoreductase | H2O + NAD + Indoleacetaldehyde <-> 2 H+ + NADH + Indoleacetate | cytosol | 1.2.1.3, 1.1.1.70 | OCPOBL_10960 | -
2-Propyn-1-al:NAD+ oxidoreductase | H2O + NAD + 2-Propyn-1-al <-> 2 H+ + NADH + Propynoate | cytosol | 1.2.1.3, 1.1.1.70 | OCPOBL_10960 | -
D-Glucuronolactone:NAD+ oxidoreductase | 2 H2O + NAD + Glucurone -> 3 H+ + NADH + D-Glucarate | cytosol | 1.2.1.3, 1.1.1.70 | OCPOBL_10960 | -
4-Trimethylammoniobutanal:NAD+ 1-oxidoreductase | H2O + NAD + 4-Trimethylammoniobutanal <-> 2 H+ + NADH + gamma-butyrobetaine | cytosol | 1.2.1.3, 1.1.1.70 | OCPOBL_10960 | -
3,4-Dihydroxyphenylacetaldehyde:NAD+ oxidoreductase | H2O + NAD + Protocatechuatealdehyde <-> 2 H+ + NADH + Homoprotocatechuate | cytosol | 1.2.1.3, 1.1.1.70 | OCPOBL_10960 | -
(S)-Methylmalonate semialdehyde:NAD+ oxidoreductase | H2O + NAD + 3-Oxo-2-methylpropanoate <-> 2 H+ + NADH + Methylmalonate | cytosol | 1.2.1.3, 1.1.1.70 | OCPOBL_10960 | -
Imidazole acetaldehyde:NAD+ oxidoreductase | H2O + NAD + Imidazole acetaldehyde <-> 2 H+ + NADH + 4-Imidazoleacetate | cytosol | 1.2.1.3, 1.1.1.70 | OCPOBL_10960 | -
3alpha,7alpha-Dihydroxy-5beta-cholestan-26-al:NAD+ oxidoreductase | H2O + NAD + 3alpha,7alpha-Dihydroxy-5beta-cholestan-26-al <-> 2 H+ + NADH + 3alpha,7alpha-Dihydroxy-5beta-cholestanate | cytosol | 1.2.1.3, 1.1.1.70 | OCPOBL_10960 | -
3,4-Dihydroxymandelaldehyde:NAD+ oxidoreductase | H2O + NAD + 3,4-Dihydroxymandelaldehyde <-> 2 H+ + NADH + Dihydroxymandelic acid | cytosol | 1.2.1.3, 1.1.1.70 | OCPOBL_10960 | -
3-Methoxy-4-hydroxyphenylglycolaldehyde:NAD+ oxidoreductase | H2O + NAD + 3-Methoxy-4-hydroxyphenylglycolaldehyde <-> 2 H+ + NADH + Vanillylmandelic acid | cytosol | 1.2.1.3, 1.1.1.70 | OCPOBL_10960 | -
5-Hydroxyindoleacetaldehyde:NAD+ oxidoreductase | H2O + NAD + 5-Hydroxyindoleacetaldehyde <-> 2 H+ + NADH + 5-Hydroxyindoleacetate | cytosol | 1.2.1.3, 1.1.1.70 | OCPOBL_10960 | -
N4-Acetylaminobutanal:NAD+ oxidoreductase | H2O + NAD + N4-Acetylaminobutanal <-> 2 H+ + NADH + 4-Acetamidobutanoate | cytosol | 1.2.1.3, 1.1.1.70 | OCPOBL_10960 | -
Chloroacetaldehyde:NAD+ oxidoreductase | H2O + NAD + 2-Chloroethanal <-> 2 H+ + NADH + Chloroacetic acid | cytosol | 1.2.1.3, 1.1.1.70 | OCPOBL_10960 | -
Aldehyde:NAD+ oxidoreductase | H2O + NAD + Perillaldehyde <-> 2 H+ + NADH + Perillic acid | cytosol | 1.2.1.3, 1.1.1.70 | OCPOBL_10960 | -
1-octanal dehydrogenase (NAD+) | H2O + NAD + octanal <-> 2 H+ + NADH + octanoate | cytosol | 1.2.1.3, 1.1.1.70 | OCPOBL_10960 | -
fatty aldehyde dehydrogenase | H2O + NAD + 1-Octanal <-> 2 H+ + NADH + octanoate | cytosol | 1.2.1.3, 1.1.1.70 | OCPOBL_10960 | -
aldehyde dehydrogenase, putative / antiquitin, putative | H2O + NADP + Acetaldehyde -> 2 H+ + NADPH + Acetate | cytosol | 1.2.1.3, 1.1.1.70 | OCPOBL_10960 | -
3-Butyn-1-al:NAD+ oxidoreductase | H2O + NAD + 3-Butyn-1-al <-> 2 H+ + NADH + 3-Butynoate | cytosol | 1.2.1.3, 1.1.1.70 | OCPOBL_10960 | -
ALDEHYDE DEHYDROGENASE | H2O + NAD + 2-Oxopropanal -> Pyruvate + 2 H+ + NADH | cytosol | 1.2.1.3, 1.1.1.70 | OCPOBL_10960 | -